Inositol phosphate metabolism in Corynebacterium falsenii DSM 44353
Subsystem of KBase model GCF_000525655.1, a genome-scale metabolic model of Corynebacterium falsenii DSM 44353. It holds 3 reactions and 2 genes.
The model file names no subsystems; reactions are grouped by the subsystem or pathway that their identifiers have in BiGG, VMH, KEGG or MetaCyc, so a group may be only a fragment of its pathway.

1. 1D-myo-Inositol 1-phosphate phosphohydrolase, EC 3.1.3.25
   H2O + Inositol 1-phosphate -> Phosphate + L-Inositol  (cytosol)
   Genes: BI88_RS05915
   KEGG R01185

2. myo-Inositol-1-phosphate synthase
   Inositol 1-phosphate <-> D-glucose-6-phosphate  (cytosol)
   Genes: BI88_RS11390

3. 1D-myo-Inositol 4-phosphate phosphohydrolase, EC 3.1.3.25
   H2O + Inositol 4-phosphate -> Phosphate + L-Inositol  (cytosol)
   Genes: BI88_RS05915
   KEGG R01186

Genes: BI88_RS05915, BI88_RS11390